Nucleotide salvage pathway in Escherichia coli str K 12 substr MDS42
Subsystem of AGORA2 Escherichia coli str K 12 substr MDS42, a genome-scale metabolic model of Escherichia coli str K 12 substr MDS42, version 2.01. It holds 4 reactions and 4 genes.

reaction | equation | compartment | EC | gene rule | PMID
Adenine Phosphoribosyltransferase | Adenine + 5-Phospho-alpha-D-ribose 1-diphosphate -> AMP + Diphosphate | cytosol | 2.4.2.7, 2.4.2.8 | ECMDS42_RS01900 | -
Guanine Phosphoribosyltransferase | Guanine + 5-Phospho-alpha-D-ribose 1-diphosphate -> GMP + Diphosphate | cytosol | 2.4.2.22, 2.4.2.7, 2.4.2.8 | ECMDS42_RS00605 or ECMDS42_RS01165 | -
Hypoxanthine Phosphoribosyltransferase (Hypoxanthine) | Hypoxanthine + 5-Phospho-alpha-D-ribose 1-diphosphate -> IMP + Diphosphate | cytosol | 2.4.2.8 | ECMDS42_RS00605 | -
uracil phosphoribosyltransferase | 5-Phospho-alpha-D-ribose 1-diphosphate + uracil -> Diphosphate + UMP | cytosol | 2.4.2.9 | ECMDS42_RS10455 and unknown gene | -